Steroid biosynthesis in Alteromonas macleodii
Subsystem of MIT1002_union_SEED_model (C-CoMP-STC/GEM-mit1002), a genome-scale metabolic model of Alteromonas macleodii. It holds 3 reactions and 4 genes.
The model file names no subsystems; reactions are grouped by the subsystem or pathway that their identifiers have in BiGG, VMH, KEGG or MetaCyc, so a group may be only a fragment of its pathway.

- S-Adenosyl-L-methionine + Cycloartenol <-> S-Adenosyl-homocysteine + H+ + 24-Methylenecycloartanol in the cytosol_0. rxn07312 (EC 2.1.1.41), encoded by MIT1002_00651.
- S-Adenosyl-L-methionine + Zymosterol <-> S-Adenosyl-homocysteine + H+ + Fecosterol in the cytosol_0. S-Adenosyl-L-methionine:zymosterol C-methyltransferase (EC 2.1.1.41), encoded by MIT1002_00651.
- H2O + Cholesterol ester <-> Carboxylic acid + H+ + Cholesterol in the cytosol_0. cholesterol ester acylhydrolase (EC 3.1.1.13), encoded by MIT1002_02574 or MIT1002_01790 or MIT1002_02921.